One subsystem of AGORA 1.03 Lysinibacillus fusiformis ZB2, a genome-scale metabolic model of Lysinibacillus fusiformis ZB2: 21 reactions and 14 genes.

1. Hydroxybenzoate octaprenyltransferase, EC 2.5.1.39
   4-hydroxybenzoate + all-trans-Octaprenyl diphosphate -> 3-Octaprenyl-4-hydroxybenzoate + Diphosphate  (cytosol)
   Genes: unknown gene

2. Octaprenyl-hydroxybenzoate decarboxylase, EC 4.1.1.98
   3-Octaprenyl-4-hydroxybenzoate + H+ -> 2-Octaprenylphenol + CO2  (cytosol)
   Genes: unknown gene

3. 2-Octaprenylphenol hydroxylase (anaerobic)
   2-Octaprenylphenol + 2 ATP + 3 H2O + NAD+ -> 2-Octaprenyl-6-hydroxyphenol + 2 ADP + 3 H+ + NADH + 2 phosphate  (cytosol)

4. 2-octaprenyl-6-hydroxyphenol methylase, EC 2.1.1.222
   2-Octaprenyl-6-hydroxyphenol + S-Adenosyl-L-methionine -> 2-Octaprenyl-6-methoxyphenol + S-Adenosyl-L-homocysteine + H+  (cytosol)
   Genes: unknown gene

5. 2-octaprenyl-6-methoxyphenol hydroxylase (anaerobic)
   2-Octaprenyl-6-methoxyphenol + 2 ATP + 3 H2O + NAD+ -> 2-Octaprenyl-6-methoxy-1,4-benzoquinol + 2 ADP + 3 H+ + NADH + 2 phosphate  (cytosol)

6. 2-Octaprenyl-6-methoxy-benzoquinol methylase, EC 2.1.1.201
   2-Octaprenyl-6-methoxy-1,4-benzoquinol + S-Adenosyl-L-methionine -> 2-Octaprenyl-3-methyl-6-methoxy- 1,4-benzoquinol + S-Adenosyl-L-homocysteine + H+  (cytosol)
   Genes: 1231627.3.peg.1216

7. 2-Octaprenyl-3-methyl-6-methoxy-1,4-benzoquinol hydroxylase (anaerobic)
   2-Octaprenyl-3-methyl-6-methoxy- 1,4-benzoquinol + 2 ATP + 3 H2O + NAD+ -> 2-Octaprenyl-3-methyl-5-hydroxy-6-methoxy-1,4-benzoquinol + 2 ADP + 3 H+ + NADH + 2 phosphate  (cytosol)

8. 3-Dimethylubiquinonol 3-methyltransferase, EC 2.1.1.64
   2-Octaprenyl-3-methyl-5-hydroxy-6-methoxy-1,4-benzoquinol + S-Adenosyl-L-methionine -> S-Adenosyl-L-homocysteine + H+ + Ubiquinol-8  (cytosol)

9. S-adenosylmethione:2-demthylmenaquinone methyltransferase (menaquinone 8)
   2-Demethylmenaquinone 8 + S-Adenosyl-L-methionine <-> S-Adenosyl-L-homocysteine + H+ + Menaquinone 8  (cytosol)
   Genes: g.25748.CDS.1399

10. 2-heptaprenyl-1,4-naphthoquinone methyltransferase (EC 2.1.1.163)
   S-Adenosyl-L-methionine + Demethylphylloquinone <-> S-Adenosyl-L-homocysteine + H+ + phylloquinone  (cytosol)
   Genes: ((g.25748.CDS.1399)) or ((g.25748.CDS.1399))

11. isochorismate synthase, EC 5.4.4.2
   chorismate <-> Isochorismate  (cytosol)
   Genes: 1231627.3.peg.4523

12. 2-succinyl-5-enolpyruvyl-6-hydroxy-3-cyclohexene-1-carboxylic-acid synthase
   2-Oxoglutarate + H+ + Isochorismate -> 2-Succinyl-5-enolpyruvyl-6-hydroxy-3-cyclohexene-1-carboxylate + CO2  (cytosol)
   Genes: 1231627.3.peg.4524

13. 2-succinyl-6-hydroxy-2,4-cyclohexadiene-1-carboxylate synthase, EC 4.2.99.20
   2-Succinyl-5-enolpyruvyl-6-hydroxy-3-cyclohexene-1-carboxylate -> 2-Succinyl-6-hydroxy-2,4-cyclohexadiene-1-carboxylate + pyruvate  (cytosol)
   Genes: 1231627.3.peg.4525

14. O-succinylbenzoate-CoA synthase, EC 4.2.1.113
   2-Succinyl-6-hydroxy-2,4-cyclohexadiene-1-carboxylate -> H2O + o-Succinylbenzoate  (cytosol)
   Genes: 1231627.3.peg.2514 or 1231627.3.peg.894

15. o-succinylbenzoate-CoA ligase, EC 6.2.1.26
   ATP + CoA + o-Succinylbenzoate -> AMP + Diphosphate + O-Succinylbenzoyl-CoA  (cytosol)
   Genes: 1231627.3.peg.4527

16. 1,4-dihydroxy-2-naphthoyl-CoA synthase
   H+ + O-Succinylbenzoyl-CoA -> 1,4-Dihydroxy-2-naphthoyl-CoA + H2O  (cytosol)
   Genes: 1231627.3.peg.4526

17. naphthoate synthase, EC 4.1.3.36
   O-Succinylbenzoyl-CoA -> CoA + 1,4-Dihydroxy-2-naphthoate  (cytosol)
   Genes: ((g.25748.CDS.4257)) or ((g.25748.CDS.2531 or g.25748.CDS.3788))

18. 1,4-dihydroxy-2-naphthoate octaprenyltransferase (EC 2.5.1.74)
   1,4-Dihydroxy-2-naphthoate + Phytyl diphosphate <-> CO2 + Demethylphylloquinone + H+ + Diphosphate  (cytosol)
   Genes: g.25748.CDS.4125

19. 1,4-dihydroxy-2-naphthoate octaprenyltransferase
   1,4-Dihydroxy-2-naphthoate + all-trans-Octaprenyl diphosphate -> 2-Demethylmenaquinone 8 + CO2 + H+ + Diphosphate  (cytosol)
   Genes: 1231627.3.peg.4522

20. 1,4-dihydroxy-2-naphthoate octaprenyltransferase, EC 2.5.1.74
   1,4-Dihydroxy-2-naphthoate + H+ + all-trans-Octaprenyl diphosphate -> 2-Demethylmenaquinol 8 + CO2 + Diphosphate  (cytosol)
   Genes: g.25748.CDS.4125

21. S-adenosylmethione:2-demthylmenaquinole methyltransferase (menaquinone 8), EC 2.1.1.163
   2-Demethylmenaquinol 8 + S-Adenosyl-L-methionine -> S-Adenosyl-L-homocysteine + H+ + Menaquinol 8  (cytosol)
   Genes: 1231627.3.peg.1216

Genes: 1231627.3.peg.1216, g.25748.CDS.1399, g.25748.CDS.4125, 1231627.3.peg.4522, 1231627.3.peg.4526, 1231627.3.peg.4523, g.25748.CDS.4257, g.25748.CDS.2531, g.25748.CDS.3788, 1231627.3.peg.4524, 1231627.3.peg.4525, 1231627.3.peg.4527, 1231627.3.peg.2514, 1231627.3.peg.894

Subsystem: Ubiquinone and other terpenoid-quinone biosynthesis